Metabolic pathways - Streptomyces chartreusis (part 8 of 9)
KEGG pathway scha01100
Organism: Streptomyces chartreusis (Prokaryotes > Bacteria > Actinomycetota > Streptomyces)
The steps and any description are KEGG's general ones. This genome's genes are matched to them by orthology.

## Further reactions
Links Enzyme N6-(lipoyl)lysine + 4-Methyl-2-oxopentanoate and [Dihydrolipoyllysine-residue (2-methylpropanoyl)transferase] S-(3-methylbutanoyl)dihydrolipoyllysine. 4-Methyl-2-oxopentanoate + Enzyme N6-(lipoyl)lysine <=> [Dihydrolipoyllysine-residue (2-methylpropanoyl)transferase] S-(3-methylbutanoyl)dihydrolipoyllysine + CO2 (R01702, EC 1.2.4.4). Catalysed by 2-oxoisovalerate dehydrogenase E1 component subunit alpha: pdhA; 2-oxoisovalerate dehydrogenase E1 component subunit beta: CP983_21185, CP983_21255.
GDP-mannose <=> GDP-D-mannuronate. GDP-mannose + H2O + 2 NAD+ <=> GDP-D-mannuronate + 2 NADH + 2 H+ (R00880, EC 1.1.1.132). Catalysed by GDP-mannose 6-dehydrogenase: CP983_11050.
1,4-beta-D-Mannan <=> D-Mannose. 1,4-beta-D-Mannan + (n-1) H2O <=> n D-Mannose (R01332, EC 3.2.1.78). Catalysed by mannan endo-1,4-beta-mannosidase: CP983_39955.
L-Alanine <=> Pyruvate. L-Alanine + NAD+ + H2O <=> Pyruvate + Ammonia + NADH + H+ (R00396, EC 1.4.1.1). Catalysed by alanine dehydrogenase: ald (CP983_33950).
L-Alanine <=> D-Alanine (R00401, EC 5.1.1.1). Catalysed by alanine racemase: alr (CP983_17165).
Formate <=> CO2. Formate + NAD+ <=> H+ + CO2 + NADH (R00519, EC 1.17.1.9). Catalysed by formate dehydrogenase: CP983_41680; formate dehydrogenase subunit gamma: CP983_34540.
Formyl-CoA + Oxalate <=> Oxalyl-CoA + Formate. Formyl-CoA + Oxalate <=> Formate + Oxalyl-CoA (R07290, EC 2.8.3.16). Catalysed by formyl-CoA transferase: frc (CP983_07565).
L-Citrulline <=> L-Arginine. L-Arginine + H2O <=> L-Citrulline + Ammonia (R00552, EC 3.5.3.6). Catalysed by arginine deiminase: CP983_10730.
4-Guanidinobutanamide <=> 4-Guanidinobutanoate. 4-Guanidinobutanamide + H2O <=> 4-Guanidinobutanoate + Ammonia (R03180, EC 3.5.1.4). Catalysed by amidase: CP983_04540, CP983_04930, CP983_17925.
4-Guanidinobutanal <=> 4-Guanidinobutanoate. 4-Guanidinobutanal + NAD+ + H2O <=> 4-Guanidinobutanoate + NADH + H+ (R03177, EC 1.2.1.54). Catalysed by 4-guanidinobutyraldehyde dehydrogenase / NAD-dependent aldehyde dehydrogenase: CP983_06230.
Indole <=> L-Tryptophan. L-Tryptophan + H2O <=> Indole + Pyruvate + Ammonia (R00673, EC 4.1.99.1). Catalysed by tryptophanase: CP983_30385.
Indole <=> L-Tryptophan. L-Serine + Indole <=> L-Tryptophan + H2O (R00674, EC 4.2.1.20). Catalysed by tryptophan synthase alpha chain: CP983_32130; tryptophan synthase beta chain: trpB.
3-Dehydroshikimate <=> Shikimate. Shikimate + NAD+ <=> 3-Dehydroshikimate + NADH + H+ (R06847, EC 1.1.1.24). Catalysed by quinate/shikimate dehydrogenase (NAD+): CP983_07265.
Pyridoxal phosphate <=> Pyridoxamine phosphate. Pyridoxamine phosphate + H2O + Oxygen <=> Pyridoxal phosphate + Ammonia + Hydrogen peroxide (R00277, EC 1.4.3.5). Catalysed by pyridoxamine 5'-phosphate oxidase: pdxH, CP983_24165.
D-Glucono-1,5-lactone <=> beta-D-Glucose. beta-D-Glucose + NAD+ <=> D-Glucono-1,5-lactone + NADH + H+ (R01520, EC 1.1.1.47). Catalysed by glucose 1-dehydrogenase: CP983_29645.
D-Glucono-1,5-lactone <=> beta-D-Glucose. beta-D-Glucose + NADP+ <=> D-Glucono-1,5-lactone + NADPH + H+ (R01521, EC 1.1.1.47). Catalysed by glucose 1-dehydrogenase: CP983_29645.
D-Gluconic acid <=> 6-Phospho-D-gluconate. ATP + D-Gluconic acid <=> ADP + 6-Phospho-D-gluconate (R01737, EC 2.7.1.12). Catalysed by gluconokinase: CP983_01690, CP983_34565.
O-Phospho-L-serine <=> L-Cysteine. O-Phospho-L-serine + Hydrogen sulfide <=> L-Cysteine + Orthophosphate (R07274, EC 2.5.1.47). Catalysed by cysteine synthase: CP983_38945, CP983_42815.
O-Phospho-L-serine <=> S-Sulfo-L-cysteine. O-Phospho-L-serine + Thiosulfate <=> S-Sulfo-L-cysteine + Orthophosphate (R12092, EC 2.8.5.1). Catalysed by S-sulfo-L-cysteine synthase (3-phospho-L-serine-dependent): CP983_03760, CP983_10120.
Tryptamine <=> Indole-3-acetaldehyde. Tryptamine + H2O + Oxygen <=> Indole-3-acetaldehyde + Ammonia + Hydrogen peroxide (R02173, EC 1.4.3.4). Catalysed by monoamine oxidase: CP983_24105.
Androstenedione <=> Androsta-1,4-diene-3,17-dione. Androstenedione + Acceptor <=> Androsta-1,4-diene-3,17-dione + Reduced acceptor (R09884, EC 1.3.99.4). Catalysed by 3-oxosteroid 1-dehydrogenase: CP983_18170.
3-Hydroxy-9,10-secoandrosta-1,3,5(10)-triene-9,17-dione <=> 3,4-Dihydroxy-9,10-secoandrosta-1,3,5(10)-triene-9,17-dione. 3-Hydroxy-9,10-secoandrosta-1,3,5(10)-triene-9,17-dione + Reduced FMN + Oxygen <=> 3,4-Dihydroxy-9,10-secoandrosta-1,3,5(10)-triene-9,17-dione + FMN + H2O (R09819, EC 1.14.14.12). Catalysed by 3-hydroxy-9,10-secoandrosta-1,3,5(10)-triene-9,17-dione monooxygenase: CP983_10965, CP983_40035; 3-hydroxy-9,10-secoandrosta-1,3,5(10)-triene-9,17-dione monooxygenase reductase component: CP983_24090.
3-Hydroxy-5,9,17-trioxo-4,5:9,10-disecoandrosta-1(10),2-dien-4-oate <=> 3-[(3aS,4S,7aS)-7a-Methyl-1,5-dioxo-octahydro-1H-inden-4-yl]propanoate. 3-Hydroxy-5,9,17-trioxo-4,5:9,10-disecoandrosta-1(10),2-dien-4-oate + H2O <=> 3-[(3aS,4S,7aS)-7a-Methyl-1,5-dioxo-octahydro-1H-inden-4-yl]propanoate + (2Z,4Z)-2-Hydroxyhexa-2,4-dienoate (R09883, EC 3.7.1.17). Catalysed by 4,5:9,10-diseco-3-hydroxy-5,9,17-trioxoandrosta-1(10),2-diene-4-oate hydrolase: CP983_10625.
3-[(3aS,4S,7aS)-7a-Methyl-1,5-dioxo-octahydro-1H-inden-4-yl]propanoate <=> 3-[(3aS,4S,7aS)-7a-Methyl-1,5-dioxo-octahydro-1H-inden-4-yl]propanoyl-CoA. ATP + 3-[(3aS,4S,7aS)-7a-Methyl-1,5-dioxo-octahydro-1H-inden-4-yl]propanoate + CoA <=> AMP + Diphosphate + 3-[(3aS,4S,7aS)-7a-Methyl-1,5-dioxo-octahydro-1H-inden-4-yl]propanoyl-CoA (R10769, EC 6.2.1.41). Catalysed by HIP---CoA ligase: CP983_24260.
Thymine <=> Thymidine. Thymidine + Orthophosphate <=> Thymine + 2-Deoxy-D-ribose 1-phosphate (R01570, EC 2.4.2.4). Catalysed by thymidine phosphorylase: CP983_16240.
Thymidine <=> dTMP. ATP + Thymidine <=> ADP + dTMP (R01567, EC 2.7.1.21). Catalysed by thymidine kinase: CP983_11325.
dTTP <=> dTMP. dTTP + H2O <=> dTMP + Diphosphate (R11323, EC 3.6.1.-). Catalysed by nucleoside triphosphate pyrophosphatase: CP983_16090.
Thymidine <=> dTMP. dTMP + H2O <=> Thymidine + Orthophosphate (R01569, EC 3.1.3.5). Catalysed by 5'-nucleotidase: CP983_22880; 5'-nucleotidase: CP983_27075.
7,8-Diaminononanoate <=> 8-Amino-7-(carboxyamino)nonanoate. 7,8-Diaminononanoate + CO2 <=> 8-Amino-7-(carboxyamino)nonanoate (R12933, EC 6.3.3.3). Catalysed by dethiobiotin synthetase: bioD.
3-Hydroxypimeloyl-CoA <=> 3-Oxopimeloyl-CoA. 3-Hydroxypimeloyl-CoA + NAD+ <=> 3-Oxopimeloyl-CoA + NADH + H+ (R05305, EC 1.1.1.35). Catalysed by 3-hydroxyacyl-CoA dehydrogenase / enoyl-CoA hydratase / 3-hydroxybutyryl-CoA epimerase: CP983_06610.
3-Oxopimeloyl-CoA <=> Glutaryl-CoA. 3-Oxopimeloyl-CoA + CoA <=> Glutaryl-CoA + Acetyl-CoA (R05586, EC 2.3.1.16). Catalysed by acetyl-CoA acyltransferase: CP983_10385, CP983_36710.
Biotin <=> Biotinyl-5'-AMP. ATP + Biotin <=> Diphosphate + Biotinyl-5'-AMP (R01074, EC 6.3.4.15). Catalysed by BirA family transcriptional regulator, biotin operon repressor / biotin---[acetyl-CoA-carboxylase] ligase: CP983_16070.
Biotinyl-5'-AMP <=> Holo-[carboxylase]. Biotinyl-5'-AMP + Apo-[carboxylase] <=> AMP + Holo-[carboxylase] (R05145, EC 6.3.4.15). Catalysed by BirA family transcriptional regulator, biotin operon repressor / biotin---[acetyl-CoA-carboxylase] ligase: CP983_16070.
(S)-Allantoin <=> (R)(-)-Allantoin (R03925, EC 5.1.99.3). Catalysed by allantoin racemase: CP983_32495.
Urea <=> Urea-1-carboxylate. ATP + Urea + HCO3- <=> ADP + Orthophosphate + Urea-1-carboxylate (R00774, EC 6.3.4.6). Catalysed by urea/guanidine carboxylase: uca (CP983_01550).
Urea-1-carboxylate <=> CO2. Urea-1-carboxylate + H2O <=> 2 CO2 + 2 Ammonia (R00005, EC 3.5.1.54). Catalysed by allophanate hydrolase: CP983_01555.
Urea <=> HCO3-. Urea + 2 H2O <=> HCO3- + 2 Ammonia (R13420, EC 3.5.1.5). Catalysed by urease subunit alpha: CP983_13020, CP983_37215; urease subunit beta: CP983_37210; urease subunit gamma: CP983_37205; urease subunit gamma/beta: ureA (CP983_13025).
HCO3- <=> CO2. HCO3- + H+ <=> CO2 + H2O (R10092, EC 4.2.1.1). Catalysed by carbonic anhydrase: CP983_10240, CP983_19350, CP983_22895, CP983_29450, CP983_31835.
ADP-glucose <=> alpha-Maltose 1-phosphate. ADP-glucose + D-Glucose 1-phosphate <=> ADP + alpha-Maltose 1-phosphate (R11530, EC 2.4.1.342). Catalysed by alpha-maltose-1-phosphate synthase: glgA (CP983_04985).
alpha-Maltose 1-phosphate <=> Amylose. alpha-Maltose 1-phosphate + Amylose(n) <=> Orthophosphate + Amylose(n+2) (R09994, EC 2.4.99.16). Catalysed by starch synthase (maltosyl-transferring): CP983_13485.
Starch <=> Dextrin. Starch <=> Dextrin + Maltose (R02112, EC 3.2.1.1). Catalysed by alpha-amylase: CP983_31115, CP983_31120; maltose alpha-D-glucosyltransferase / alpha-amylase: treS (CP983_13490), treS (CP983_41130).
Maltodextrin <=> Maltose. Maltodextrin + H2O <=> Maltose (R11262, EC 3.2.1.1). Catalysed by alpha-amylase: CP983_31115, CP983_31120; maltose alpha-D-glucosyltransferase / alpha-amylase: treS.
Maltose <=> D-Glucose. Maltose + H2O <=> 2 D-Glucose (R00028, EC 3.2.1.20). Catalysed by alpha-glucosidase: CP983_06960, CP983_20915, CP983_31105, CP983_32855, CP983_36285, CP983_37465.
Maltose <=> alpha,alpha-Trehalose (R01557, EC 5.4.99.16). Catalysed by maltose alpha-D-glucosyltransferase / alpha-amylase: treS.
Maltose <=> D-Glucose. Amylose + n D-Glucose <=> n Maltose (R05196, EC 2.4.1.25). Catalysed by 4-alpha-glucanotransferase: malQ.
Maltose <=> alpha-Maltose 1-phosphate. ATP + Maltose <=> ADP + alpha-Maltose 1-phosphate (R09945, EC 2.7.1.175). Catalysed by maltokinase: CP983_13495, CP983_41125.
S-Adenosyl-L-homocysteine <=> S-Inosyl-L-homocysteine. S-Adenosyl-L-homocysteine + H2O <=> S-Inosyl-L-homocysteine + Ammonia (R00193, EC 3.5.4.28). Catalysed by 5-methylthioadenosine/S-adenosylhomocysteine deaminase: CP983_05535, CP983_32535, CP983_39260.
6-Pyruvoyltetrahydropterin <=> 6-Lactoyl-5,6,7,8-tetrahydropterin. 6-Lactoyl-5,6,7,8-tetrahydropterin + NADP+ <=> 6-Pyruvoyltetrahydropterin + NADPH + H+ (R04285, EC 1.1.1.184). Catalysed by carbonyl reductase 1: CP983_41380.
7,8-Dihydrobiopterin <=> Sepiapterin. 7,8-Dihydrobiopterin + NADP+ <=> Sepiapterin + NADPH + H+ (R02975, EC 1.1.1.184). Catalysed by carbonyl reductase 1: CP983_41380.
4a-Hydroxytetrahydrobiopterin <=> Dihydrobiopterin. 4a-Hydroxytetrahydrobiopterin <=> Dihydrobiopterin + H2O (R04734, EC 4.2.1.96). Catalysed by 4a-hydroxytetrahydrobiopterin dehydratase: CP983_07850.
Naringenin 7-O-beta-D-glucoside <=> Naringin. Naringin + H2O <=> Naringenin 7-O-beta-D-glucoside + beta-L-Rhamnose (R13064, EC 3.2.1.40). Catalysed by alpha-L-rhamnosidase: CP983_00770, CP983_03440.
Naringenin <=> Naringenin 7-O-beta-D-glucoside. Naringenin 7-O-beta-D-glucoside + H2O <=> Naringenin + beta-D-Glucose (R13081, EC 3.2.1.21). Catalysed by beta-glucosidase: CP983_12315, CP983_30045; beta-glucosidase: CP983_07490, CP983_27290, CP983_29095, CP983_42150, CP983_42930.
Tyramine <=> 4-Hydroxyphenylacetaldehyde. Tyramine + H2O + Oxygen <=> 4-Hydroxyphenylacetaldehyde + Ammonia + Hydrogen peroxide (R02382, EC 1.4.3.21, 1.4.3.4). Catalysed by monoamine oxidase: CP983_24105; primary-amine oxidase: CP983_09715.
L-2,4-Diaminobutanoate <=> 1,3-Diaminopropane. L-2,4-Diaminobutanoate <=> 1,3-Diaminopropane + CO2 (R07650, EC 4.1.1.86). Catalysed by L-2,4-diaminobutyrate decarboxylase: CP983_27390, CP983_32305.
1,3-Diaminopropane <=> 3-Aminopropanal. 1,3-Diaminopropane + Oxygen + H2O <=> 3-Aminopropanal + Ammonia + Hydrogen peroxide (R03139, EC 1.4.3.21). Catalysed by primary-amine oxidase: CP983_09715.
Ectoine <=> 5-Hydroxyectoine. Ectoine + 2-Oxoglutarate + Oxygen <=> 5-Hydroxyectoine + Succinate + CO2 (R08050, EC 1.14.11.55). Catalysed by ectoine hydroxylase: thpD (CP983_33390).
(S)-4-Hydroxymandelonitrile <=> Dhurrin. Dhurrin + H2O <=> (S)-4-Hydroxymandelonitrile + beta-D-Glucose (R10035, EC 3.2.1.21). Catalysed by beta-glucosidase: CP983_12315, CP983_30045; beta-glucosidase: CP983_07490, CP983_27290, CP983_29095, CP983_42150, CP983_42930.
N-Acylsphingosine <=> Glucosylceramide. Glucosylceramide + H2O <=> D-Glucose + N-Acylsphingosine (R01498, EC 3.2.1.45). Catalysed by glucosylceramidase: CP983_12995, CP983_39795.
Galactosylceramide <=> GM4. Galactosylceramide + N-Acetylneuraminate <=> GM4 + H2O (R04018, EC 3.2.1.18). Catalysed by sialidase-1: CP983_07710, CP983_29145, CP983_30925, CP983_41950.
Reduced FMN <=> FMN. Reduced FMN + NADP+ <=> FMN + NADPH + H+ (R05706, EC 1.5.1.38). Catalysed by FMN reductase: ssuE, CP983_18460.
Reduced FMN <=> Prenylated FMNH2. Dimethylallyl phosphate + Reduced FMN <=> Prenylated FMNH2 + Orthophosphate (R11225, EC 2.5.1.129). Catalysed by flavin prenyltransferase: CP983_18245.
Formaldehyde <=> Formate. Formaldehyde + NAD+ + H2O <=> Formate + NADH + H+ (R00604, EC 1.2.1.46). Catalysed by glutathione-independent formaldehyde dehydrogenase: fdhA (CP983_32650).
S-(Hydroxymethyl)glutathione <=> S-Formylglutathione. S-(Hydroxymethyl)glutathione + NAD+ <=> S-Formylglutathione + NADH + H+ (R06983, EC 1.1.1.284). Catalysed by S-(hydroxymethyl)glutathione dehydrogenase / alcohol dehydrogenase: CP983_30610, CP983_34390.
5,6,7,8-Tetrahydromethanopterin + Formaldehyde <=> 5,10-Methylenetetrahydromethanopterin. 5,6,7,8-Tetrahydromethanopterin + Formaldehyde <=> 5,10-Methylenetetrahydromethanopterin + H2O (R08058, EC 4.2.1.147). Catalysed by 5,6,7,8-tetrahydromethanopterin hydro-lyase: fae (CP983_06220).
D-Galacturonate <=> D-Galactaro-1,5-lactone. D-Galacturonate + NAD+ <=> D-Galactaro-1,5-lactone + NADH + H+ (R10841, EC 1.1.1.203). Catalysed by uronate dehydrogenase: CP983_33165.
D-Galactaro-1,4-lactone <=> 5-Dehydro-4-deoxy-D-glucarate (R10847, EC 5.5.1.27). Catalysed by D-galactarolactone cycloisomerase: CP983_06225.
dTDP-3-amino-2,3,6-trideoxy-C-methyl-D-erythro-hexopyranos-4-ulose <=> dTDP-L-4-oxovancosamine (R06628, EC 5.1.3.-). Catalysed by 5-epimerase: CP983_27965.
Dopamine <=> 3,4-Dihydroxyphenylacetaldehyde. Dopamine + H2O + Oxygen <=> 3,4-Dihydroxyphenylacetaldehyde + Ammonia + Hydrogen peroxide (R04300, EC 1.4.3.21, 1.4.3.4). Catalysed by monoamine oxidase: CP983_24105; primary-amine oxidase: CP983_09715.
3-Methoxytyramine <=> 3-Methoxy-4-hydroxyphenylacetaldehyde. 3-Methoxytyramine + H2O + Oxygen <=> 3-Methoxy-4-hydroxyphenylacetaldehyde + Hydrogen peroxide + Ammonia (R04890, EC 1.4.3.4). Catalysed by monoamine oxidase: CP983_24105.
5-Oxoproline <=> L-Glutamate. ATP + 5-Oxoproline + 2 H2O <=> ADP + Orthophosphate + L-Glutamate (R00251, EC 3.5.2.9). Catalysed by 5-oxoprolinase (ATP-hydrolysing): CP983_36240; 5-oxoprolinase (ATP-hydrolysing) subunit A: CP983_36175.
Propanoate <=> Propanoyl-CoA. ATP + Propanoate + CoA <=> ADP + Orthophosphate + Propanoyl-CoA (R00920, EC 6.2.1.13). Catalysed by acetate---CoA ligase (ADP-forming): CP983_24100, CP983_39885.
Propanoate <=> Propanoyl-CoA. ATP + Propanoate + CoA <=> AMP + Diphosphate + Propanoyl-CoA (R00925, EC 6.2.1.1, 6.2.1.17). Catalysed by acetyl-CoA synthetase: CP983_09025, acs; propionyl-CoA synthetase: CP983_01165.
Propanoate <=> Propanoyl phosphate. ATP + Propanoate <=> ADP + Propanoyl phosphate (R01353, EC 2.7.2.1). Catalysed by acetate kinase: CP983_13590.
D-Tagatose 6-phosphate <=> D-Tagatose 1,6-bisphosphate. D-Tagatose 6-phosphate + ATP <=> D-Tagatose 1,6-bisphosphate + ADP (R03236, EC 2.7.1.11). Catalysed by ATP-dependent phosphofructokinase / diphosphate-dependent phosphofructokinase: CP983_13580, CP983_31680, CP983_37305.
myo-Inositol 4-phosphate <=> myo-Inositol. myo-Inositol 4-phosphate + H2O <=> myo-Inositol + Orthophosphate (R01186, EC 3.1.3.25). Catalysed by myo-inositol-1(or 4)-monophosphatase: CP983_00545, CP983_11290.
Glycerone <=> Glycerone phosphate. Phosphoenolpyruvate + Glycerone <=> Pyruvate + Glycerone phosphate (R01012, EC 2.7.1.121). Catalysed by phosphoenolpyruvate---glycerone phosphotransferase subunit DhaK: dhaK (CP983_40315); phosphoenolpyruvate---glycerone phosphotransferase subunit DhaL: dhaL (CP983_40310); phosphoenolpyruvate---glycerone phosphotransferase subunit DhaM: CP983_40305.
Agmatine <=> N-Carbamoylputrescine. Agmatine + H2O <=> N-Carbamoylputrescine + Ammonia (R01416, EC 3.5.3.12). Catalysed by agmatine deiminase: CP983_13015.
4-Aminobutyraldehyde <=> 4-Aminobutanoate. 4-Aminobutyraldehyde + NADP+ + H2O <=> 4-Aminobutanoate + NADPH + H+ (R01986, EC 1.2.1.3). Catalysed by aldehyde dehydrogenase (NAD+): CP983_00145, CP983_16150, CP983_19105, CP983_30480, CP983_34385, CP983_43155.
4-Aminobutyraldehyde <=> 4-Aminobutanoate. 4-Aminobutyraldehyde + NAD+ + H2O <=> 4-Aminobutanoate + NADH + H+ (R02549, EC 1.2.1.3, 1.2.1.-). Catalysed by aldehyde dehydrogenase (NAD+): CP983_00145, CP983_16150, CP983_19105, CP983_30480, CP983_34385, CP983_43155; 4-guanidinobutyraldehyde dehydrogenase / NAD-dependent aldehyde dehydrogenase: CP983_06230.
N-Methylputrescine <=> 1-Methylpyrrolinium. N-Methylputrescine + Oxygen + H+ <=> 1-Methylpyrrolinium + Hydrogen peroxide + Ammonia (R04027, EC 1.4.3.21). Catalysed by primary-amine oxidase: CP983_09715.
Putrescine <=> N-Acetylputrescine. Acetyl-CoA + Putrescine <=> CoA + N-Acetylputrescine (R01154, EC 2.3.1.57). Catalysed by diamine N-acetyltransferase: CP983_23450.
Putrescine <=> 4-Aminobutyraldehyde. Putrescine + 2-Oxoglutarate <=> 4-Aminobutyraldehyde + L-Glutamate (R01155, EC 2.6.1.82). Catalysed by putrescine aminotransferase: CP983_36930.
L-Noradrenaline <=> 3,4-Dihydroxymandelaldehyde. L-Noradrenaline + H2O + Oxygen <=> 3,4-Dihydroxymandelaldehyde + Ammonia + Hydrogen peroxide (R02532, EC 1.4.3.4). Catalysed by monoamine oxidase: CP983_24105.
3,4-Dihydroxymandelaldehyde <=> L-Adrenaline. L-Adrenaline + H2O + Oxygen <=> 3,4-Dihydroxymandelaldehyde + Methylamine + Hydrogen peroxide (R02919, EC 1.4.3.4). Catalysed by monoamine oxidase: CP983_24105.
L-Metanephrine <=> 3-Methoxy-4-hydroxyphenylglycolaldehyde. L-Metanephrine + H2O + Oxygen <=> 3-Methoxy-4-hydroxyphenylglycolaldehyde + Hydrogen peroxide + Methylamine (R04894, EC 1.4.3.4). Catalysed by monoamine oxidase: CP983_24105.
3,4-Dihydroxymandelaldehyde <=> 3,4-Dihydroxyphenylethyleneglycol. 3,4-Dihydroxyphenylethyleneglycol + NAD+ <=> 3,4-Dihydroxymandelaldehyde + NADH + H+ (R04880, EC 1.1.1.1). Catalysed by alcohol dehydrogenase: CP983_43050; S-(hydroxymethyl)glutathione dehydrogenase / alcohol dehydrogenase: CP983_30610, CP983_34390; alcohol dehydrogenase, propanol-preferring: CP983_40865.
L-Normetanephrine <=> 3-Methoxy-4-hydroxyphenylglycolaldehyde. L-Normetanephrine + H2O + Oxygen <=> 3-Methoxy-4-hydroxyphenylglycolaldehyde + Ammonia + Hydrogen peroxide (R04893, EC 1.4.3.4). Catalysed by monoamine oxidase: CP983_24105.
Creatinine <=> Creatine. Creatinine + H2O <=> Creatine (R01884, EC 3.5.2.10). Catalysed by creatinine amidohydrolase: CP983_07365.
Creatinine <=> N-Methylhydantoin. Creatinine + H2O <=> N-Methylhydantoin + Ammonia (R02922, EC 3.5.4.21). Catalysed by cytosine/creatinine deaminase: CP983_17620; cytosine/creatinine deaminase: CP983_18275.
L-Glutamate 5-semialdehyde <=> L-Glutamate. L-Glutamate 5-semialdehyde + NAD+ + H2O <=> L-Glutamate + NADH + H+ (R00245, EC 1.2.1.88). Catalysed by 1-pyrroline-5-carboxylate dehydrogenase: pruA.
Parapyruvate <=> Pyruvate. Parapyruvate <=> 2 Pyruvate (R00008, EC 4.1.3.17). Catalysed by 4-hydroxy-4-methyl-2-oxoglutarate aldolase: CP983_05330.
Arabinan <=> L-Arabinose. Arabinan + H2O <=> Arabinan + L-Arabinose (R01762, EC 3.2.1.55). Catalysed by alpha-L-arabinofuranosidase: CP983_29895.
Lactose <=> alpha-D-Glucose + D-Galactose. Lactose + H2O <=> alpha-D-Glucose + D-Galactose (R01678, EC 3.2.1.23). Catalysed by beta-galactosidase: CP983_01000, CP983_03070, CP983_05035, CP983_07110, CP983_09360.
Raffinose <=> Sucrose. Raffinose + H2O <=> D-Galactose + Sucrose (R01103, EC 3.2.1.22). Catalysed by alpha-galactosidase: CP983_00890, CP983_02185, CP983_02490, CP983_06370, CP983_22295, CP983_38450.
Raffinose <=> Melibiose. Raffinose + H2O <=> Melibiose + D-Fructose (R02410, EC 3.2.1.26). Catalysed by beta-fructofuranosidase: CP983_41290.
Melibiose <=> D-Glucose. Melibiose + H2O <=> D-Galactose + D-Glucose (R01101, EC 3.2.1.22). Catalysed by alpha-galactosidase: CP983_00890, CP983_02185, CP983_02490, CP983_06370, CP983_22295, CP983_38450.
Stachyose <=> D-Gal alpha 1->6D-Gal alpha 1->6D-Glucose. Stachyose + H2O <=> D-Gal alpha 1->6D-Gal alpha 1->6D-Glucose + D-Fructose (R03635, EC 3.2.1.26). Catalysed by beta-fructofuranosidase: CP983_41290.
D-Gal alpha 1->6D-Gal alpha 1->6D-Glucose <=> D-Galactose. D-Gal alpha 1->6D-Gal alpha 1->6D-Glucose + H2O <=> D-Galactose + Melibiose (R05549, EC 3.2.1.22). Catalysed by alpha-galactosidase: CP983_00890, CP983_02185, CP983_02490, CP983_06370, CP983_22295, CP983_38450.
Raffinose <=> Stachyose. Stachyose + H2O <=> Raffinose + D-Galactose (R03634, EC 3.2.1.22). Catalysed by alpha-galactosidase: CP983_00890, CP983_02185, CP983_02490, CP983_06370, CP983_22295, CP983_38450.
sn-Glycerol 3-phosphate <=> Glycerol. sn-Glycerol 3-phosphate + H2O <=> Glycerol + Orthophosphate (R00841, EC 3.1.3.21). Catalysed by glycerol-1-phosphatase: CP983_33865.
sn-Glycerol 3-phosphate <=> Glycerone phosphate. sn-Glycerol 3-phosphate + NAD+ <=> Glycerone phosphate + NADH + H+ (R00842, EC 1.1.1.94). Catalysed by glycerol-3-phosphate dehydrogenase (NAD(P)+): CP983_12800.
sn-Glycerol 3-phosphate <=> Glycerone phosphate. sn-Glycerol 3-phosphate + NADP+ <=> Glycerone phosphate + NADPH + H+ (R00844, EC 1.1.1.94). Catalysed by glycerol-3-phosphate dehydrogenase (NAD(P)+): CP983_12800.
sn-Glycerol 3-phosphate <=> Glycerol. ATP + Glycerol <=> ADP + sn-Glycerol 3-phosphate (R00847, EC 2.7.1.30). Catalysed by glycerol kinase: glpK (CP983_05285), glpK (CP983_34715), glpK (CP983_36250).
sn-Glycerol 3-phosphate <=> Glycerone phosphate. sn-Glycerol 3-phosphate + FAD <=> Glycerone phosphate + FADH2 (R00848, EC 1.1.5.3). Catalysed by glycerol-3-phosphate dehydrogenase: CP983_17020, CP983_34710, CP983_41545.
Acylglycerone phosphate <=> O-Alkylglycerone phosphate. Acylglycerone phosphate + Long-chain alcohol <=> O-Alkylglycerone phosphate + Long-chain acid anion (R04311, EC 2.5.1.26). Catalysed by alkyldihydroxyacetonephosphate synthase: CP983_41555, CP983_41815.
N-Acetyl-D-glucosamine 6-phosphate <=> D-Glucosamine 6-phosphate. N-Acetyl-D-glucosamine 6-phosphate + H2O <=> D-Glucosamine 6-phosphate + Acetate (R02059, EC 3.5.1.25). Catalysed by N-acetylglucosamine-6-phosphate deacetylase: nagA (CP983_23475).
N-Acetyl-D-glucosamine 6-phosphate <=> N-Acetylmuramic acid 6-phosphate. (R)-Lactate + N-Acetyl-D-glucosamine 6-phosphate <=> N-Acetylmuramic acid 6-phosphate + H2O (R08555, EC 4.2.1.126). Catalysed by N-acetylmuramic acid 6-phosphate etherase: murQ (CP983_23575).
1-Aminocyclopropane-1-carboxylate <=> 2-Oxobutanoate. 1-Aminocyclopropane-1-carboxylate + H2O <=> 2-Oxobutanoate + Ammonia (R00997, EC 3.5.99.7). Catalysed by 1-aminocyclopropane-1-carboxylate deaminase: CP983_14415, CP983_33115.
Phytic acid <=> D-myo-Inositol 1,2,4,5,6-pentakisphosphate. Phytic acid + H2O <=> D-myo-Inositol 1,2,4,5,6-pentakisphosphate + Orthophosphate (R03371, EC 3.1.3.8). Catalysed by 3-phytase: CP983_04665.
Lactosylceramide <=> Globotriaosylceramide. H2O + Globotriaosylceramide <=> D-Galactose + Lactosylceramide (R05961, EC 3.2.1.22). Catalysed by alpha-galactosidase: CP983_00890, CP983_02185, CP983_02490, CP983_06370, CP983_22295, CP983_38450.
Globotriaosylceramide <=> Globoside. H2O + Globoside <=> N-Acetyl-D-galactosamine + Globotriaosylceramide (R05963, EC 3.2.1.52). Catalysed by hexosaminidase: CP983_04925, CP983_16405, CP983_26540, CP983_27370, CP983_43270.
GM3 <=> GM2. GM2 + H2O <=> GM3 + N-Acetyl-D-galactosamine (R06004, EC 3.2.1.52). Catalysed by hexosaminidase: CP983_04925, CP983_16405, CP983_26540, CP983_27370, CP983_43270.
Pectate <=> 4-(4-Deoxy-alpha-D-gluc-4-enuronosyl)-D-galacturonate. Pectate <=> 4-(4-Deoxy-alpha-D-gluc-4-enuronosyl)-D-galacturonate + Pectate (R02361, EC 4.2.2.2). Catalysed by pectate lyase: CP983_33260, CP983_42660; pectate lyase: CP983_33280, CP983_38250.
CDP-diacylglycerol <=> Phosphatidylglycerophosphate. CDP-diacylglycerol + sn-Glycerol 3-phosphate <=> CMP + Phosphatidylglycerophosphate (R01801, EC 2.7.8.5). Catalysed by CDP-diacylglycerol---glycerol-3-phosphate 3-phosphatidyltransferase: pgsA (CP983_11785), CP983_35560.
CDP-diacylglycerol + Phosphatidylglycerol <=> Cardiolipin. Phosphatidylglycerol + CDP-diacylglycerol <=> Cardiolipin + CMP (R02030, EC 2.7.8.41). Catalysed by cardiolipin synthase (CMP-forming): CP983_36325.
Cardiolipin <=> Phosphatidylglycerol. 2 Phosphatidylglycerol <=> Cardiolipin + Glycerol (R07390, EC 2.7.8.-). Catalysed by cardiolipin synthase A/B: CP983_22360.
D-Glucose 6-phosphate <=> D-Glucose. ATP + D-Glucose <=> ADP + D-Glucose 6-phosphate (R00299, EC 2.7.1.2). Catalysed by glucokinase: CP983_08685, CP983_09940, CP983_23480, CP983_31645, CP983_38445.
D-Glucose 6-phosphate <=> D-Fructose 6-phosphate (R00771, EC 5.3.1.9). Catalysed by glucose-6-phosphate isomerase: CP983_07235, CP983_32825.
D-Glucose 6-phosphate <=> 1D-myo-Inositol 3-phosphate (R07324, EC 5.5.1.4). Catalysed by myo-inositol-1-phosphate synthase: CP983_21615.
D-Ornithine <=> D-Arginine. D-Arginine + H2O <=> D-Ornithine + Urea (R02458, EC 3.5.3.10). Catalysed by guanidinobutyrase / D-arginase: speB (CP983_27470).
Lactosylceramide <=> Glucosylceramide. Lactosylceramide + H2O <=> Glucosylceramide + D-Galactose (R03355, EC 3.2.1.23). Catalysed by beta-galactosidase: CP983_01000, CP983_03070, CP983_05035, CP983_07110, CP983_09360.
Lactosylceramide sulfate <=> Gangliotriaosylceramide-II3 sulfate. Gangliotriaosylceramide-II3 sulfate + H2O <=> Lactosylceramide sulfate + N-Acetyl-D-galactosamine (R12963, EC 3.2.1.52). Catalysed by hexosaminidase: CP983_04925, CP983_16405, CP983_26540, CP983_27370, CP983_43270.
Glutathione <=> Cys-Gly. Glutathione + H2O <=> Cys-Gly + L-Glutamate (R00494, EC 3.4.19.13). Catalysed by gamma-glutamyltranspeptidase / glutathione hydrolase: CP983_08485, ggt (CP983_08625).
Cys-Gly <=> Glycine + L-Cysteine. Cys-Gly + H2O <=> L-Cysteine + Glycine (R00899, EC 3.4.11.1, 3.4.11.2). Catalysed by leucyl aminopeptidase: CP983_31360; aminopeptidase N: pepN (CP983_20615), pepN (CP983_28235), pepN (CP983_28285), pepN (CP983_32300).
Glutathione <=> (5-L-Glutamyl)-L-amino acid. Glutathione + L-Amino acid <=> Cys-Gly + (5-L-Glutamyl)-L-amino acid (R01262, EC 2.3.2.2). Catalysed by gamma-glutamyltranspeptidase / glutathione hydrolase: CP983_08485, ggt.
R-S-Glutathione <=> R-S-Cysteinylglycine. R-S-Glutathione + H2O <=> R-S-Cysteinylglycine + L-Glutamate (R03916, EC 2.3.2.2). Catalysed by gamma-glutamyltranspeptidase / glutathione hydrolase: CP983_08485, ggt.
R-S-Cysteinylglycine <=> S-Substituted L-cysteine. R-S-Cysteinylglycine + H2O <=> S-Substituted L-cysteine + Glycine (R04951, EC 3.4.11.1, 3.4.11.2). Catalysed by leucyl aminopeptidase: CP983_31360; aminopeptidase N: pepN.
Glutathione disulfide <=> Glutathione. Hydrogen peroxide + 2 Glutathione <=> Glutathione disulfide + 2 H2O (R00274, EC 1.11.1.9). Catalysed by glutathione peroxidase: CP983_24435.
L-Fuculose 1-phosphate <=> Glycerone phosphate. L-Fuculose 1-phosphate <=> Glycerone phosphate + (S)-Lactaldehyde (R02262, EC 4.1.2.17). Catalysed by L-fuculose-phosphate aldolase: CP983_33525, CP983_41605.
L-Fucose <=> L-Fucono-1,5-lactone. L-Fucose + NAD+ <=> L-Fucono-1,5-lactone + NADH + H+ (R08926, EC 1.1.1.122). Catalysed by D-threo-aldose 1-dehydrogenase: CP983_04840.
L-Fucono-1,5-lactone <=> L-Fuconate. L-Fucono-1,5-lactone + H2O <=> L-Fuconate (R10689, EC 3.1.1.120). Catalysed by L-fucono-1,5-lactonase: CP983_04830.
Nitroalkane <=> Nitrite. Ethylnitronate + Oxygen + Reduced FMN <=> Acetaldehyde + Nitrite + FMN + H2O (R00025, EC 1.13.12.16). Catalysed by nitronate monooxygenase: CP983_28955, CP983_42220.
Peptide <=> L-Proline. Peptide + H2O <=> L-Proline + Peptide (R00135, EC 3.4.11.5). Catalysed by proline iminopeptidase: pip (CP983_32480).
(R)-Malate <=> Pyruvate. (R)-Malate + NAD+ <=> Pyruvate + CO2 + NADH + H+ (R00215, EC 1.1.1.83). Catalysed by tartrate dehydrogenase/decarboxylase / D-malate dehydrogenase: CP983_42615.
4-Carboxy-4-hydroxy-2-oxoadipate <=> Oxaloacetate. 4-Carboxy-4-hydroxy-2-oxoadipate <=> Oxaloacetate + Pyruvate (R00350, EC 4.1.3.17). Catalysed by 4-hydroxy-4-methyl-2-oxoglutarate aldolase: CP983_05330.
4-Hydroxy-2-oxoglutarate <=> Glyoxylate. 4-Hydroxy-2-oxoglutarate <=> Pyruvate + Glyoxylate (R00470, EC 4.1.3.42). Catalysed by 2-dehydro-3-deoxyphosphogluconate aldolase / (4S)-4-hydroxy-2-oxoglutarate aldolase: eda.
Nitrile <=> Ammonia. Nitrile + 2 H2O <=> Carboxylate + Ammonia (R00540, EC 3.5.5.1). Catalysed by nitrilase: CP983_01905.
L-Asparagine <=> L-Aspartate. ATP + L-Aspartate + L-Glutamine + H2O <=> AMP + Diphosphate + L-Asparagine + L-Glutamate (R00578, EC 6.3.5.4). Catalysed by asparagine synthase (glutamine-hydrolysing): asnB (CP983_11070), asnB (CP983_37925).
ITP <=> IMP. ITP + H2O <=> IMP + Diphosphate (R00720, EC 3.6.1.66). Catalysed by XTP/dITP diphosphohydrolase: rdgB.
ITP <=> IDP. ATP + IDP <=> ADP + ITP (R00722, EC 2.7.4.6). Catalysed by nucleoside-diphosphate kinase: CP983_28520.
Ethanol <=> Acetaldehyde. Ethanol + NADP+ <=> Acetaldehyde + NADPH + H+ (R00746, EC 1.1.1.2). Catalysed by alcohol dehydrogenase (NADP+): CP983_15995.
Ethanol <=> Acetaldehyde. Ethanol + NAD+ <=> Acetaldehyde + NADH + H+ (R00754, EC 1.1.1.1). Catalysed by alcohol dehydrogenase: CP983_43050; S-(hydroxymethyl)glutathione dehydrogenase / alcohol dehydrogenase: CP983_30610, CP983_34390; alcohol dehydrogenase, propanol-preferring: CP983_40865.
Dolichyl phosphate D-mannose <=> GDP-mannose + Dolichyl phosphate. GDP-mannose + Dolichyl phosphate <=> GDP + Dolichyl phosphate D-mannose (R01009, EC 2.4.1.83). Catalysed by dolichol-phosphate mannosyltransferase: CP983_15765, CP983_36095.
D-Ribose <=> D-Ribose 5-phosphate. ATP + D-Ribose <=> ADP + D-Ribose 5-phosphate (R01051, EC 2.7.1.15). Catalysed by ribokinase: CP983_27600, rbsK (CP983_32155).
Butanal <=> Butanoyl-CoA. Butanal + CoA + NAD+ <=> Butanoyl-CoA + NADH + H+ (R01172, EC 1.2.1.10). Catalysed by acetaldehyde dehydrogenase: CP983_10655.
O-Acetyl-L-homoserine <=> L-Homocysteine. O-Acetyl-L-homoserine + Hydrogen sulfide <=> L-Homocysteine + Acetate (R01287, EC 2.5.1.49). Catalysed by O-acetylhomoserine (thiol)-lyase: CP983_01090.
5-Methylcytosine <=> Thymine. 5-Methylcytosine + H2O <=> Thymine + Ammonia (R01411, EC 3.5.4.1). Catalysed by cytosine/creatinine deaminase: CP983_17620; cytosine/creatinine deaminase: CP983_18275.
D-Xylose <=> D-Xylulose (R01432, EC 5.3.1.5). Catalysed by xylose isomerase: xylA.
D-Xylose <=> Xylitol. Xylitol + Oxygen <=> D-Xylose + Hydrogen peroxide (R07152, EC 1.1.3.41). Catalysed by alditol oxidase: CP983_09330.
Cob(I)alamin <=> Cobamide coenzyme. ATP + Cob(I)alamin <=> Triphosphate + Cobamide coenzyme (R01492, EC 2.5.1.17). Catalysed by cob(I)alamin adenosyltransferase: CP983_13850; cob(I)alamin adenosyltransferase: cobO.
Deoxycytidine <=> dCMP. dCMP + H2O <=> Deoxycytidine + Orthophosphate (R01664, EC 3.1.3.5). Catalysed by 5'-nucleotidase: CP983_22880; 5'-nucleotidase: CP983_27075.
Pyridoxal <=> Pyridoxine. Pyridoxine + NADP+ <=> Pyridoxal + NADPH + H+ (R01708, EC 1.1.1.65). Catalysed by pyridoxine 4-dehydrogenase: CP983_23570, CP983_39110, CP983_40725.
Pyridoxal <=> Pyridoxamine. Pyridoxamine + H2O + Oxygen <=> Pyridoxal + Ammonia + Hydrogen peroxide (R01710, EC 1.4.3.5). Catalysed by pyridoxamine 5'-phosphate oxidase: pdxH, CP983_24165.
Pyridoxal <=> Pyridoxine. Pyridoxine + Oxygen <=> Pyridoxal + Hydrogen peroxide (R01711, EC 1.4.3.5). Catalysed by pyridoxamine 5'-phosphate oxidase: pdxH, CP983_24165.
